1496.3131.PATRIC.KEGGprot.bhi (csbl/cdifficile_diet_interactions): Styrene degradation
Organism: an organism or community that the file does not name
3 reactions and 6 genes.
The model file names no subsystems; reactions are grouped by the subsystem or pathway that their identifiers have in BiGG, VMH, KEGG or MetaCyc, so a group may be only a fragment of its pathway.
Gene identifiers with a prefix, such as lrs:PX52LOC_04805, appear to be sequence matches in KEGG and can belong to other species.

- NH3 + PACT => Benzyl cyanide + 2 H2O + H+ in the cytosol. NIT2 (NITRILASE 2) (EC 3.5.5.1), encoded by lrs:PX52LOC_04805 or cdc:CD196_2686.
- Acrylamide + H2O => Acrylate + NH3 in the cytosol. Acrylamidase (EC 3.5.1.4), encoded by lagg:B0E33_10030 or vei:Veis_0353 or fbt:D770_25305.
- 2-Hydroxy-6-oxoocta-2,4,7-trienoate + H2O => Oxopent-4-enoate + H+ + Acrylate in the cytosol. 2-Hydroxy-6-oxoocta-2,4,7-trienoate formylhydrolase (EC 3.7.1.9), encoded by pnp:IJ22_48610.